Lreu_CF48_3A (Lactobacillus_reuteri_MM41A_GEM): Methionine Metabolism
Organism: Limosilactobacillus reuteri
16 reactions and 18 genes.
The model file names no subsystems; reactions are grouped by the subsystem or pathway that their identifiers have in BiGG, VMH, KEGG or MetaCyc, so a group may be only a fragment of its pathway.

1. Methionine transaminase, EC 2.6.1.5, 2.6.1.57
   4-Methylthio-2-oxobutanoate + L-Glutamate <-> 2-Oxoglutarate + H+ + L-Methionine  (cytosol)
   Genes: HMPREF0534_RS01650

2. Methionine adenosyltransferase, EC 2.5.1.6
   ATP + H2O + L-Methionine -> S-Adenosyl-L-methionine + Phosphate + Diphosphate  (cytosol)
   Genes: HMPREF0534_RS03695

3. Homocysteine S-methyltransferase, EC 2.1.1.-, 2.1.1.10
   S-Adenosyl-L-methionine + L-Homocysteine -> S-Adenosyl-L-homocysteine + H+ + L-Methionine  (cytosol)
   Genes: HMPREF0534_RS07235 or HMPREF0534_RS08960

4. S-adenosylhomocysteine nucleosidase, EC 3.2.2.9
   S-Adenosyl-L-homocysteine + H2O -> Adenine + S-Ribosyl-L-homocysteine  (cytosol)
   Genes: HMPREF0534_RS07150

5. S-ribosylhomocysteine cleavage enzyme, EC 4.4.1.21
   S-Ribosyl-L-homocysteine -> 4,5-dihydroxy-2,3-pentanedione + L-Homocysteine  (cytosol)
   Genes: HMPREF0534_RS06065

6. O-Acetyl-L-homoserine acetate-lyase (adding methanethiol), EC 2.5.1.49
   O Acetyl L homoserine + Hydrogen sulfide <-> Acetate + H+ + L-Homocysteine  (cytosol)
   Genes: HMPREF0534_RS01195

7. Cystathionine beta synthase, EC 4.2.1.22
   L-Homocysteine + L-Serine -> L-Cystathionine + H2O  (cytosol)
   Genes: HMPREF0534_RS03505

8. Cystathionine g lyase, EC 4.4.1.1
   L-Cystathionine + H2O -> 2-Oxobutanoate + L-Cysteine + Ammonium  (cytosol)
   Genes: lp_3517_missing or HMPREF0534_RS02845

9. O-succinylhomoserine lyase (L-cysteine), EC 2.5.1.48
   L-Cysteine + O-Succinyl-L-homoserine -> L-Cystathionine + H+ + Succinate  (cytosol)
   Genes: HMPREF0534_RS02845

10. Cystathionine b-lyase, EC 4.4.1.8
   L-Cystathionine + H2O -> L-Homocysteine + Ammonium + Pyruvate  (cytosol)
   Genes: (HMPREF0534_RS02845 or lp_3517_missing) or (LAR_RS10090_missing or HMPREF0534_RS02845)

11. Homocysteine Methyltransferase, EC 2.1.1.10
   L-Homocysteine + S-Methyl-L-methionine -> H+ + 2 L-Methionine  (cytosol)
   Genes: HMPREF0534_RS08960

12. Methionine g lyase, EC 4.4.1.11
   H2O + L-Methionine -> 2-Oxobutanoate + Methanethiol + Ammonium  (cytosol)
   Genes: HMPREF0534_RS02845

13. Homoserine O trans acetylase, EC 2.3.1.31
   Acetyl-CoA + L-Homoserine <-> O Acetyl L homoserine + CoA  (cytosol)
   Genes: HMPREF0534_RS00270

14. Homoserine O-succinyltransferase, EC 2.3.1.46
   L-Homoserine + Succinyl-CoA -> CoA + O-Succinyl-L-homoserine  (cytosol)
   Genes: HMPREF0534_RS00270

15. L-methionine-S-oxide reductase, EC 1.8.4.11, 1.8.4.13, 1.8.4.14
   L-Methionine Sulfoxide + Reduced thioredoxin -> H2O + L-Methionine + Oxidized thioredoxin  (cytosol)
   Genes: (b3551_missing and b2582_missing) or (b2582_missing and HMPREF0534_RS09415) or (b3781_missing and HMPREF0534_RS09415) or (b3551_missing and b3781_missing)

16. L-methionine-R-sulfoxide reductase, EC 1.8.4.11, 1.8.4.13, 1.8.4.14
   L-methionine-R-sulfoxide + Reduced thioredoxin -> H2O + L-Methionine + Oxidized thioredoxin  (cytosol)
   Genes: (b1832_missing and b3781_missing) or (b2582_missing and HMPREF0534_RS05630) or (b3781_missing and HMPREF0534_RS05630) or (b1832_missing and b2582_missing)

Genes: HMPREF0534_RS07150, HMPREF0534_RS01195, HMPREF0534_RS01650, lp_3517_missing, HMPREF0534_RS02845, LAR_RS10090_missing, HMPREF0534_RS03505, HMPREF0534_RS07235, HMPREF0534_RS08960, HMPREF0534_RS00270, HMPREF0534_RS03695, b3551_missing, b2582_missing, HMPREF0534_RS09415, b3781_missing, b1832_missing, HMPREF0534_RS05630, HMPREF0534_RS06065